# Cardiolipin Biosynthesis CL(20:3(11Z,14Z,17Z)/16:1(9Z)/18:2(9Z,12Z)/18:1(9Z)) (SMP0236265)

Organism: Homo sapiens
Category: Metabolite Pathway / Metabolic

## Description
Cardiolipin (CL) is an important component of the inner mitochondrial membrane where it constitutes about 20% of the total lipid composition. It is essential for the optimal function of numerous enzymes that are involved in mitochondrial energy metabolism (Wikipedia). Cardiolipin biosynthesis occurs mainly in the mitochondria, but there also exists an alternative synthesis route for CDP-diacylglycerol that takes place in the endoplasmic reticulum. This second route may supplement this pathway. All membrane-localized enzymes are coloured dark green in the image. First, dihydroxyacetone phosphate (or glycerone phosphate) from glycolysis is used by the cytosolic enzyme glycerol-3-phosphate dehydrogenase [NAD(+)] to synthesize sn-glycerol 3-phosphate. Second, the mitochondrial outer membrane enzyme glycerol-3-phosphate acyltransferase esterifies an acyl-group to the sn-1 position of sn-glycerol 3-phosphate to form 1-acyl-sn-glycerol 3-phosphate (lysophosphatidic acid or LPA). Third, the enzyme 1-acyl-sn-glycerol-3-phosphate acyltransferase converts LPA into phosphatidic acid (PA or 1,2-diacyl-sn-glycerol 3-phosphate) by esterifying an acyl-group to the sn-2 position of the glycerol backbone. PA is then transferred to the inner mitochondrial membrane to continue cardiolipin synthesis. Fourth, magnesium-dependent phosphatidate cytidylyltransferase catalyzes the conversion of PA into CDP-diacylglycerol. Fifth, CDP-diacylglycerol--glycerol-3-phosphate 3-phosphatidyltransferase synthesizes phosphatidylglycerophosphate (PGP). Sixth, phosphatidylglycerophosphatase and protein-tyrosine phosphatase dephosphorylates PGP to form phosphatidylglycerol (PG). Last, cardiolipin synthase catalyzes the synthesis of cardiolipin by transferring a phosphatidyl group from a second CDP-diacylglycerol to PG. It requires a divalent metal cation cofactor.

## Proteins
Glycerol-3-phosphate dehydrogenase [NAD(+)], cytoplasmic (GPD1, P21695); 1-Acyl-sn-glycerol-3-phosphate acyltransferase epsilon (AGPAT5, Q9NUQ2); Phosphatidate cytidylyltransferase 2 (CDS2, O95674); CDP-diacylglycerol--glycerol-3-phosphate 3-phosphatidyltransferase, mitochondrial (PGS1, Q32NB8); Phosphatidylglycerophosphatase and protein-tyrosine phosphatase 1 (PTPMT1, Q8WUK0); Cardiolipin synthase (CRLS1, Q9UJA2); Glycerol-3-phosphate acyltransferase

## Genes in the diagram
GPAM

## Metabolites
CDP-DG(18:2(9Z,12Z)/18:1(9Z)); Coenzyme A; Cytidine monophosphate; Cytidine triphosphate; Dihydroxyacetone phosphate; Eicosatrienoyl-CoA; Glycerol 3-phosphate; Hydrogen Ion; NAD; NADH; Palmitoleyl-CoA; PG(16:0/16:0); Phosphate; Pyrophosphate; Water

## Reactions among these elements
1. Dihydroxyacetone phosphate + NADH => Glycerol 3-phosphate + NAD; enzyme: Glycerol-3-phosphate dehydrogenase [NAD(+)], cytoplasmic (GPD1)

## References
PMID 16678169, PMID 21173190, PMID 22409430, PMID 16460752, PMID 24549054, PMID 7772607, PMID 14702039, PMID 17974005